Valine, leucine and isoleucine degradation in Rickettsia typhi str. Wilmington
Subsystem of KBase model GCF_000008045.1, a genome-scale metabolic model of Rickettsia typhi str. Wilmington. It holds 9 reactions and 3 genes.
The model file names no subsystems; reactions are grouped by the subsystem or pathway that their identifiers have in BiGG, VMH, KEGG or MetaCyc, so a group may be only a fragment of its pathway.

reaction | equation | compartment | EC | gene rule | PMID
(2S,3S)-3-hydroxy-2-methylbutanoyl-CoA:NAD+ oxidoreductase | NAD + 2-methyl-3-hydroxy-butyryl-CoA <=> NADH + H+ + 2-Methylacetoacetyl-CoA | cytosol | 1.1.1.178, 1.1.1.35 | RT_RS02710 | -
acetyl-CoA:propanoyl-CoA 2-C-acetyltransferase | Acetyl-CoA + Propionyl-CoA <=> CoA + 2-Methylacetoacetyl-CoA | cytosol | 2.3.1.16, 2.3.1.9 | RT_RS03560 | -
L-Isoleucine:2-oxoglutarate aminotransferase | 2-Oxoglutarate + L-Isoleucine <=> L-Glutamate + 3MOP | cytosol | 2.6.1.42 | RT_RS02075 | -
L-Valine:2-oxoglutarate aminotransferase | 2-Oxoglutarate + L-Valine <=> L-Glutamate + 3-Methyl-2-oxobutanoate | cytosol | 2.6.1.42, 2.6.1.6 | RT_RS02075 | -
L-Leucine:2-oxoglutarate aminotransferase | 2-Oxoglutarate + L-Leucine <=> L-Glutamate + 4MOP | cytosol | 2.6.1.42, 2.6.1.6, 2.6.1.67 | RT_RS02075 | -
(S)-3-Hydroxyisobutyryl-CoA hydro-lyase | H2O + Methacrylyl-CoA <=> (S)-3-Hydroxyisobutyryl-CoA | cytosol | 4.2.1.17 | RT_RS02710 | -
(2S,3S)-3-Hydroxy-2-methylbutanoyl-CoA hydro-liase | 2-methyl-3-hydroxy-butyryl-CoA <=> H2O + Tiglyl-CoA | cytosol | 4.2.1.17 | RT_RS02710 | -
(S)-3-Hydroxy-3-methylglutaryl-CoA hydro-lyase (trans-3-methylglutaconyl-CoA-forming) | HMG-CoA => H2O + 3-Methylglutaconyl-CoA | cytosol | 4.2.1.18 | - | -
3-Methylcrotonoyl-CoA:carbon-dioxide ligase (ADP-forming) | ADP + Phosphate + H+ + 3-Methylglutaconyl-CoA => ATP + H2CO3 + Dimethylacryloyl-CoA | cytosol | 6.4.1.4 | - | -